Brachypodium_distachyon_SEED_model (dengxiao01/model_contorl): Pyruvate metabolism
Organism: Brachypodium distachyon
6 reactions and 9 genes.
The model file names no subsystems; reactions are grouped by the subsystem or pathway that their identifiers have in BiGG, VMH, KEGG or MetaCyc, so a group may be only a fragment of its pathway.

1. S malate NAD plus oxidoreductase decarboxylating m0 (rxn00159_m0), EC 1.1.1.38, 1.1.1.39
   NAD + L-Malate => NADH + CO2 + Pyruvate  (mitochondria_0)
   Genes: Bradi1g27000.1 or Bradi3g30230.1

2. (S)-Malate:NADP+ oxidoreductase(oxaloacetate-decarboxylating) (rxn00161_d0), EC 1.1.1.40
   NADP + L-Malate => NADPH + CO2 + Pyruvate  (stroma_0)
   Genes: Bradi2g49531.1 or Bradi2g33450.1 or Bradi2g05620.1 or Bradi2g48570.2 or Bradi2g49540.1

3. ATP pyruvate phosphate phosphotransferase d0 (rxn00151_d0), EC 2.7.9.1
   ATP + Phosphate + Pyruvate => PPi + AMP + Phosphoenolpyruvate + 2 H+  (stroma_0)
   Genes: Bradi2g25745.1

4. acetyl CoA glyoxylate C acetyltransferase thioester hydrolysing carboxymethyl forming (rxn00330_c0), EC 2.3.3.9, 4.1.3.2
   H2O + Acetyl-CoA + Glyoxalate => CoA + H+ + L-Malate  (cytosol_0)
   Genes: Bradi5g13940.1

5. (S)-Malate:NADP+ oxidoreductase(oxaloacetate-decarboxylating) (rxn00161_c0), EC 1.1.1.40
   NADP + L-Malate => NADPH + CO2 + Pyruvate  (cytosol_0)
   Genes: Bradi2g49531.1 or Bradi2g33450.1 or Bradi2g05620.1 or Bradi2g48570.2 or Bradi2g49540.1

6. ATP:pyruvate,water phosphotransferase (rxn00147_c0), EC 2.7.9.2
   H2O + ATP + Pyruvate => Phosphate + AMP + Phosphoenolpyruvate + 3 H+  (cytosol_0)
   Genes: unknown gene